Exchange and demand reactions in an organism or community that the file does not name (part 2 of 7)
Subsystem of modelKMX_Inulinase (edkerk/pcSecYeastSpecies), a genome-scale metabolic model of an organism or community that the file does not name. It holds 10906 reactions.

Boundary reactions, cytoplasm, leaves the system: r 0759 1 complex; r 0759 2 complex; r 0760 1 complex; r 0760 2 complex; r 0761 1 fwd complex; r 0761 1 rvs complex; r 0761 2 fwd complex; r 0761 2 rvs complex; r 0762 complex; r 0763 complex; r 0764 complex; r 0765 complex; r 0766 fwd complex; r 0766 rvs complex; r 0767 complex; r 0768 fwd complex; r 0768 rvs complex; r 0769 fwd complex; r 0769 rvs complex; r 0770 complex; r 0771 fwd complex; r 0771 rvs complex; r 0772 fwd complex; r 0772 rvs complex; r 0773 fwd complex; r 0773 rvs complex; r 0774 1 fwd complex; r 0774 1 rvs complex; r 0774 2 fwd complex; r 0774 2 rvs complex; r 0774 3 fwd complex; r 0774 3 rvs complex; r 0774 4 fwd complex; r 0774 4 rvs complex; r 0774 5 fwd complex; r 0774 5 rvs complex; r 0775 fwd complex; r 0775 rvs complex; r 0776 1 fwd complex; r 0776 1 rvs complex; r 0776 2 fwd complex; r 0776 2 rvs complex; r 0776 3 fwd complex; r 0776 3 rvs complex; r 0776 4 fwd complex; r 0776 4 rvs complex; r 0776 5 fwd complex; r 0776 5 rvs complex; r 0777 1 fwd complex; r 0777 1 rvs complex; r 0777 2 fwd complex; r 0777 2 rvs complex; r 0777 3 fwd complex; r 0777 3 rvs complex; r 0777 4 fwd complex; r 0777 4 rvs complex; r 0777 5 fwd complex; r 0777 5 rvs complex; r 0778 1 fwd complex; r 0778 1 rvs complex; r 0778 2 fwd complex; r 0778 2 rvs complex; r 0778 3 fwd complex; r 0778 3 rvs complex; r 0778 4 fwd complex; r 0778 4 rvs complex; r 0778 5 fwd complex; r 0778 5 rvs complex; r 0779 1 fwd complex; r 0779 1 rvs complex; r 0779 2 fwd complex; r 0779 2 rvs complex; r 0779 3 fwd complex; r 0779 3 rvs complex; r 0779 4 fwd complex; r 0779 4 rvs complex; r 0779 5 fwd complex; r 0779 5 rvs complex; r 0780 1 fwd complex; r 0780 1 rvs complex; r 0780 2 fwd complex; r 0780 2 rvs complex; r 0780 3 fwd complex; r 0780 3 rvs complex; r 0780 4 fwd complex; r 0780 4 rvs complex; r 0780 5 fwd complex; r 0780 5 rvs complex; r 0781 1 fwd complex; r 0781 1 rvs complex; r 0781 2 fwd complex; r 0781 2 rvs complex; r 0781 3 fwd complex; r 0781 3 rvs complex; r 0781 4 fwd complex; r 0781 4 rvs complex; r 0781 5 fwd complex; r 0781 5 rvs complex; r 0782 1 fwd complex; r 0782 1 rvs complex; r 0782 2 fwd complex; r 0782 2 rvs complex; r 0782 3 fwd complex; r 0782 3 rvs complex; r 0782 4 fwd complex; r 0782 4 rvs complex; r 0782 5 fwd complex; r 0782 5 rvs complex; r 0783 1 fwd complex; r 0783 1 rvs complex; r 0783 2 fwd complex; r 0783 2 rvs complex; r 0783 3 fwd complex; r 0783 3 rvs complex; r 0783 4 fwd complex; r 0783 4 rvs complex; r 0783 5 fwd complex; r 0783 5 rvs complex; r 0784 fwd complex; r 0784 rvs complex; r 0785 1 fwd complex; r 0785 1 rvs complex; r 0785 2 fwd complex; r 0785 2 rvs complex; r 0785 3 fwd complex; r 0785 3 rvs complex; r 0785 4 fwd complex; r 0785 4 rvs complex; r 0785 5 fwd complex; r 0785 5 rvs complex; r 0785 6 fwd complex; r 0785 6 rvs complex; r 0785 7 fwd complex; r 0785 7 rvs complex; r 0786 1 fwd complex; r 0786 1 rvs complex; r 0786 2 fwd complex; r 0786 2 rvs complex; r 0786 3 fwd complex; r 0786 3 rvs complex; r 0786 4 fwd complex; r 0786 4 rvs complex; r 0786 5 fwd complex; r 0786 5 rvs complex; r 0787 1 fwd complex; r 0787 1 rvs complex; r 0787 2 fwd complex; r 0787 2 rvs complex; r 0787 3 fwd complex; r 0787 3 rvs complex.
Boundary reactions, cytoplasm, leaves the system: r 0787 4 fwd complex; r 0787 4 rvs complex; r 0787 5 fwd complex; r 0787 5 rvs complex; r 0788 1 fwd complex; r 0788 1 rvs complex; r 0788 2 fwd complex; r 0788 2 rvs complex; r 0788 3 fwd complex; r 0788 3 rvs complex; r 0788 4 fwd complex; r 0788 4 rvs complex; r 0788 5 fwd complex; r 0788 5 rvs complex; r 0789 1 fwd complex; r 0789 1 rvs complex; r 0789 2 fwd complex; r 0789 2 rvs complex; r 0789 3 fwd complex; r 0789 3 rvs complex; r 0789 4 fwd complex; r 0789 4 rvs complex; r 0789 5 fwd complex; r 0789 5 rvs complex; r 0790 1 fwd complex; r 0790 1 rvs complex; r 0790 2 fwd complex; r 0790 2 rvs complex; r 0790 3 fwd complex; r 0790 3 rvs complex; r 0790 4 fwd complex; r 0790 4 rvs complex; r 0790 5 fwd complex; r 0790 5 rvs complex; r 0791 1 fwd complex; r 0791 1 rvs complex; r 0791 2 fwd complex; r 0791 2 rvs complex; r 0791 3 fwd complex; r 0791 3 rvs complex; r 0791 4 fwd complex; r 0791 4 rvs complex; r 0791 5 fwd complex; r 0791 5 rvs complex; r 0792 1 fwd complex; r 0792 1 rvs complex; r 0792 2 fwd complex; r 0792 2 rvs complex; r 0792 3 fwd complex; r 0792 3 rvs complex; r 0792 4 fwd complex; r 0792 4 rvs complex; r 0792 5 fwd complex; r 0792 5 rvs complex; r 0793 1 fwd complex; r 0793 1 rvs complex; r 0793 2 fwd complex; r 0793 2 rvs complex; r 0793 3 fwd complex; r 0793 3 rvs complex; r 0793 4 fwd complex; r 0793 4 rvs complex; r 0793 5 fwd complex; r 0793 5 rvs complex; r 0794 1 fwd complex; r 0794 1 rvs complex; r 0794 2 fwd complex; r 0794 2 rvs complex; r 0794 3 fwd complex; r 0794 3 rvs complex; r 0794 4 fwd complex; r 0794 4 rvs complex; r 0794 5 fwd complex; r 0794 5 rvs complex; r 0795 1 fwd complex; r 0795 1 rvs complex; r 0795 2 fwd complex; r 0795 2 rvs complex; r 0795 3 fwd complex; r 0795 3 rvs complex; r 0795 4 fwd complex; r 0795 4 rvs complex; r 0795 5 fwd complex; r 0795 5 rvs complex; r 0796 1 fwd complex; r 0796 1 rvs complex; r 0796 2 fwd complex; r 0796 2 rvs complex; r 0796 3 fwd complex; r 0796 3 rvs complex; r 0796 4 fwd complex; r 0796 4 rvs complex; r 0796 5 fwd complex; r 0796 5 rvs complex; r 0797 1 fwd complex; r 0797 1 rvs complex; r 0797 2 fwd complex; r 0797 2 rvs complex; r 0797 3 fwd complex; r 0797 3 rvs complex; r 0797 4 fwd complex; r 0797 4 rvs complex; r 0797 5 fwd complex; r 0797 5 rvs complex; r 0798 1 complex; r 0798 2 complex; r 0798 3 complex; r 0798 4 complex; r 0799 complex; r 0800 1 fwd complex; r 0800 1 rvs complex; r 0800 2 fwd complex; r 0800 2 rvs complex; r 0800 3 fwd complex; r 0800 3 rvs complex; r 0800 4 fwd complex; r 0800 4 rvs complex; r 0801 1 fwd complex; r 0801 1 rvs complex; r 0801 2 fwd complex; r 0801 2 rvs complex; r 0801 3 fwd complex; r 0801 3 rvs complex; r 0801 4 fwd complex; r 0801 4 rvs complex; r 0801 5 fwd complex; r 0801 5 rvs complex; r 0802 1 fwd complex; r 0802 1 rvs complex; r 0802 2 fwd complex; r 0802 2 rvs complex; r 0802 3 fwd complex; r 0802 3 rvs complex; r 0802 4 fwd complex; r 0802 4 rvs complex; r 0802 5 fwd complex; r 0802 5 rvs complex; r 0803 1 fwd complex; r 0803 1 rvs complex; r 0803 2 fwd complex; r 0803 2 rvs complex; r 0803 3 fwd complex; r 0803 3 rvs complex; r 0803 4 fwd complex; r 0803 4 rvs complex; r 0803 5 fwd complex; r 0803 5 rvs complex; r 0804 1 fwd complex; r 0804 1 rvs complex; r 0804 2 fwd complex.
Boundary reactions, cytoplasm, leaves the system: r 0804 2 rvs complex; r 0804 3 fwd complex; r 0804 3 rvs complex; r 0804 4 fwd complex; r 0804 4 rvs complex; r 0804 5 fwd complex; r 0804 5 rvs complex; r 0805 complex; r 0806 complex; r 0807 1 complex; r 0807 2 complex; r 0807 3 complex; r 0807 4 complex; r 0808 fwd complex; r 0808 rvs complex; r 0809 fwd complex; r 0809 rvs complex; r 0810 1 fwd complex; r 0810 1 rvs complex; r 0810 2 fwd complex; r 0810 2 rvs complex; r 0811 1 complex; r 0811 2 complex; r 0812 complex; r 0813 complex; r 0814 complex; r 0815 complex; r 0816 complex; r 0817 complex; r 0818 complex; r 0819 complex; r 0820 complex; r 0821 complex; r 0822 complex; r 0823 1 fwd complex; r 0823 1 rvs complex; r 0823 2 fwd complex; r 0823 2 rvs complex; r 0824 1 complex; r 0824 2 complex; r 0825 complex; r 0826 complex; r 0827 fwd complex; r 0827 rvs complex; r 0828 complex; r 0829 fwd complex; r 0829 rvs complex; r 0830 complex; r 0831 complex; r 0832 1 fwd complex; r 0832 1 rvs complex; r 0832 2 fwd complex; r 0832 2 rvs complex; r 0833 complex; r 0834 1 complex; r 0834 2 complex; r 0834 3 complex; r 0834 4 complex; r 0834 5 complex; r 0835 1 complex; r 0835 2 complex; r 0835 3 complex; r 0835 4 complex; r 0836 complex; r 0837 complex; r 0838 1 complex; r 0838 2 complex; r 0838 3 complex; r 0838 4 complex; r 0838 5 complex; r 0839 fwd complex; r 0839 rvs complex; r 0840 fwd complex; r 0840 rvs complex; r 0841 complex; r 0842 fwd complex; r 0842 rvs complex; r 0843 fwd complex; r 0843 rvs complex; r 0844 complex; r 0845 complex; r 0846 complex; r 0847 complex; r 0848 fwd complex; r 0848 rvs complex; r 0849 1 complex; r 0849 2 complex; r 0850 1 complex; r 0850 2 complex; r 0851 complex; r 0852 complex; r 0853 fwd complex; r 0853 rvs complex; r 0854 1 complex; r 0854 2 complex; r 0855 1 complex; r 0855 2 complex; r 0855 3 complex; r 0856 1 complex; r 0856 2 complex; r 0856 3 complex; r 0857 1 complex; r 0857 2 complex; r 0857 3 complex; r 0858 1 fwd complex; r 0858 1 rvs complex; r 0858 2 fwd complex; r 0858 2 rvs complex; r 0859 1 complex; r 0859 2 complex; r 0860 fwd complex; r 0860 rvs complex; r 0861 1 complex; r 0861 2 complex; r 0862 1 complex; r 0862 2 complex; r 0863 complex; r 0864 complex; r 0865 complex; r 0866 fwd complex; r 0866 rvs complex; r 0867 complex; r 0868 complex; r 0869 complex; r 0870 complex; r 0871 complex; r 0872 complex; r 0873 fwd complex; r 0873 rvs complex; r 0874 fwd complex; r 0874 rvs complex; r 0875 fwd complex; r 0875 rvs complex; r 0876 fwd complex; r 0876 rvs complex; r 0877 fwd complex; r 0877 rvs complex; r 0878 fwd complex; r 0878 rvs complex; r 0879 fwd complex; r 0879 rvs complex; r 0880 fwd complex; r 0880 rvs complex; r 0881 fwd complex; r 0881 rvs complex; r 0882 fwd complex; r 0882 rvs complex; r 0883 fwd complex; r 0883 rvs complex; r 0884 fwd complex.
Boundary reactions, cytoplasm, leaves the system: r 0884 rvs complex; r 0885 fwd complex; r 0885 rvs complex; r 0886 fwd complex; r 0886 rvs complex; r 0887 fwd complex; r 0887 rvs complex; r 0888 fwd complex; r 0888 rvs complex; r 0889 fwd complex; r 0889 rvs complex; r 0890 fwd complex; r 0890 rvs complex; r 0891 fwd complex; r 0891 rvs complex; r 0892 fwd complex; r 0892 rvs complex; r 0893 fwd complex; r 0893 rvs complex; r 0894 fwd complex; r 0894 rvs complex; r 0895 fwd complex; r 0895 rvs complex; r 0896 fwd complex; r 0896 rvs complex; r 0897 fwd complex; r 0897 rvs complex; r 0898 1 fwd complex; r 0898 1 rvs complex; r 0898 2 fwd complex; r 0898 2 rvs complex; r 0899 fwd complex; r 0899 rvs complex; r 0900 1 fwd complex; r 0900 1 rvs complex; r 0900 2 fwd complex; r 0900 2 rvs complex; r 0900 3 fwd complex; r 0900 3 rvs complex; r 0901 1 fwd complex; r 0901 1 rvs complex; r 0901 2 fwd complex; r 0901 2 rvs complex; r 0901 3 fwd complex; r 0901 3 rvs complex; r 0902 1 fwd complex; r 0902 1 rvs complex; r 0902 2 fwd complex; r 0902 2 rvs complex; r 0902 3 fwd complex; r 0902 3 rvs complex; r 0903 1 fwd complex; r 0903 1 rvs complex; r 0903 2 fwd complex; r 0903 2 rvs complex; r 0903 3 fwd complex; r 0903 3 rvs complex; r 0904 fwd complex; r 0904 rvs complex; r 0905 fwd complex; r 0905 rvs complex; r 0906 1 fwd complex; r 0906 1 rvs complex; r 0906 2 fwd complex; r 0906 2 rvs complex; r 0907 1 fwd complex; r 0907 1 rvs complex; r 0907 2 fwd complex; r 0907 2 rvs complex; r 0908 1 fwd complex; r 0908 1 rvs complex; r 0908 2 fwd complex; r 0908 2 rvs complex; r 0908 3 fwd complex; r 0908 3 rvs complex; r 0908 4 fwd complex; r 0908 4 rvs complex; r 0908 5 fwd complex; r 0908 5 rvs complex; r 0909 fwd complex; r 0909 rvs complex; r 0910 complex; r 0911 complex; r 0912 complex; r 0913 complex; r 0914 complex; r 0915 complex; r 0916 complex; r 0917 complex; r 0918 complex; r 0919 complex; r 0920 complex; r 0921 1 complex; r 0921 2 complex; r 0922 complex; r 0923 complex; r 0924 1 fwd complex; r 0924 1 rvs complex; r 0924 2 fwd complex; r 0924 2 rvs complex; r 0925 1 complex; r 0925 2 complex; r 0926 1 complex; r 0926 2 complex; r 0927 complex; r 0928 complex; r 0929 complex; r 0930 complex; r 0931 1 fwd complex; r 0931 1 rvs complex; r 0931 2 fwd complex; r 0931 2 rvs complex; r 0932 complex; r 0933 complex; r 0934 complex; r 0935 complex; r 0936 1 complex; r 0936 2 complex; r 0937 complex; r 0938 complex; r 0939 complex; r 0940 fwd complex; r 0940 rvs complex; r 0941 fwd complex; r 0941 rvs complex; r 0942 fwd complex; r 0942 rvs complex; r 0943 fwd complex; r 0943 rvs complex; r 0944 1 complex; r 0944 2 complex; r 0945 complex; r 0946 complex; r 0947 1 complex; r 0947 2 complex; r 0948 1 complex; r 0948 2 complex; r 0949 1 complex; r 0949 2 complex; r 0950 complex; r 0951 complex; r 0953 1 complex; r 0953 2 complex; r 0954 complex; r 0955 complex; r 0956 complex; r 0957 complex; r 0958 complex; r 0959 complex; r 0960 fwd complex.
Boundary reactions, cytoplasm, leaves the system: r 0960 rvs complex; r 0961 fwd complex; r 0961 rvs complex; r 0962 fwd complex; r 0962 rvs complex; r 0963 1 complex; r 0963 2 complex; r 0964 complex; r 0965 1 complex; r 0965 2 complex; r 0966 complex; r 0967 1 complex; r 0967 2 complex; r 0968 complex; r 0969 complex; r 0970 1 complex; r 0970 2 complex; r 0971 complex; r 0972 complex; r 0973 fwd complex; r 0973 rvs complex; r 0974 complex; r 0975 complex; r 0976 complex; r 0977 1 complex; r 0977 2 complex; r 0978 complex; r 0979 complex; r 0980 1 fwd complex; r 0980 1 rvs complex; r 0980 2 fwd complex; r 0980 2 rvs complex; r 0980 3 fwd complex; r 0980 3 rvs complex; r 0981 complex; r 0982 1 complex; r 0982 2 complex; r 0982 3 complex; r 0983 fwd complex; r 0983 rvs complex; r 0984 fwd complex; r 0984 rvs complex; r 0985 fwd complex; r 0985 rvs complex; r 0986 fwd complex; r 0986 rvs complex; r 0987 fwd complex; r 0987 rvs complex; r 0988 complex; r 0989 1 fwd complex; r 0989 1 rvs complex; r 0989 2 fwd complex; r 0989 2 rvs complex; r 0990 complex; r 0991 1 complex; r 0991 2 complex; r 0992 complex; r 0993 complex; r 0994 complex; r 0995 complex; r 0996 complex; r 0997 complex; r 0998 complex; r 0999 complex; r 1000 complex; r 1001 1 fwd complex; r 1001 1 rvs complex; r 1001 2 fwd complex; r 1001 2 rvs complex; r 1002 complex; r 1003 complex; r 1004 complex; r 1005 complex; r 1006 complex; r 1007 complex; r 1008 1 complex; r 1008 2 complex; r 1009 1 complex; r 1009 2 complex; r 1010 fwd complex; r 1010 rvs complex; r 1011 1 fwd complex; r 1011 1 rvs complex; r 1011 2 fwd complex; r 1011 2 rvs complex; r 1012 1 fwd complex; r 1012 1 rvs complex; r 1012 2 fwd complex; r 1012 2 rvs complex; r 1013 1 fwd complex; r 1013 1 rvs complex; r 1013 2 fwd complex; r 1013 2 rvs complex; r 1014 1 fwd complex; r 1014 1 rvs complex; r 1014 2 fwd complex; r 1014 2 rvs complex; r 1015 fwd complex; r 1015 rvs complex; r 1016 fwd complex; r 1016 rvs complex; r 1017 complex; r 1018 complex; r 1019 complex; r 1020 1 fwd complex; r 1020 1 rvs complex; r 1020 2 fwd complex; r 1020 2 rvs complex; r 1021 1 fwd complex; r 1021 1 rvs complex; r 1021 2 fwd complex; r 1021 2 rvs complex; r 1021 3 fwd complex; r 1021 3 rvs complex; r 1021 4 fwd complex; r 1021 4 rvs complex; r 1021 5 fwd complex; r 1021 5 rvs complex; r 1021 6 fwd complex; r 1021 6 rvs complex; r 1021 7 fwd complex; r 1021 7 rvs complex; r 1022 fwd complex; r 1022 rvs complex; r 1023 complex; r 1024 1 complex; r 1024 2 complex; r 1025 complex; r 1026 complex; r 1027 complex; r 1028 complex; r 1029 fwd complex; r 1029 rvs complex; r 1030 fwd complex; r 1030 rvs complex; r 1031 complex; r 1032 complex; r 1033 complex; r 1034 complex; r 1035 complex; r 1036 complex; r 1037 1 complex; r 1037 2 complex; r 1038 1 fwd complex; r 1038 1 rvs complex; r 1038 2 fwd complex; r 1038 2 rvs complex; r 1038 3 fwd complex; r 1038 3 rvs complex; r 1039 1 fwd complex.
Boundary reactions, cytoplasm, leaves the system: r 1039 1 rvs complex; r 1039 2 fwd complex; r 1039 2 rvs complex; r 1039 3 fwd complex; r 1039 3 rvs complex; r 1040 1 fwd complex; r 1040 1 rvs complex; r 1040 2 fwd complex; r 1040 2 rvs complex; r 1040 3 fwd complex; r 1040 3 rvs complex; r 1040 4 fwd complex; r 1040 4 rvs complex; r 1041 complex; r 1042 complex; r 1043 complex; r 1044 complex; r 1045 complex; r 1046 fwd complex; r 1046 rvs complex; r 1047 complex; r 1048 complex; r 1049 complex; r 1050 complex; r 1051 complex; r 1052 complex; r 1053 complex; r 1054 complex; r 1055 fwd complex; r 1055 rvs complex; r 1056 1 complex; r 1056 2 complex; r 1057 1 complex; r 1057 2 complex; r 1058 complex; r 1059 complex; r 1060 complex; r 1061 complex; r 1062 fwd complex; r 1062 rvs complex; r 1063 fwd complex; r 1063 rvs complex; r 1064 fwd complex; r 1064 rvs complex; r 1065 fwd complex; r 1065 rvs complex; r 1066 fwd complex; r 1066 rvs complex; r 1067 fwd complex; r 1067 rvs complex; r 1068 1 fwd complex; r 1068 1 rvs complex; r 1068 2 fwd complex; r 1068 2 rvs complex; r 1069 complex; r 1070 complex; r 1071 fwd complex; r 1071 rvs complex; r 1072 1 fwd complex; r 1072 1 rvs complex; r 1072 2 fwd complex; r 1072 2 rvs complex; r 1073 1 complex; r 1073 2 complex; r 1074 1 complex; r 1074 2 complex; r 1075 1 fwd complex; r 1075 1 rvs complex; r 1075 2 fwd complex; r 1075 2 rvs complex; r 1075 3 fwd complex; r 1075 3 rvs complex; r 1075 4 fwd complex; r 1075 4 rvs complex; r 1076 fwd complex; r 1076 rvs complex; r 1077 fwd complex; r 1077 rvs complex; r 1078 fwd complex; r 1078 rvs complex; r 1079 fwd complex; r 1079 rvs complex; r 1080 fwd complex; r 1080 rvs complex; r 1081 1 fwd complex; r 1081 1 rvs complex; r 1081 2 fwd complex; r 1081 2 rvs complex; r 1082 1 fwd complex; r 1082 1 rvs complex; r 1082 2 fwd complex; r 1082 2 rvs complex; r 1082 3 fwd complex; r 1082 3 rvs complex; r 1082 4 fwd complex; r 1082 4 rvs complex; r 1083 1 fwd complex; r 1083 1 rvs complex; r 1083 2 fwd complex; r 1083 2 rvs complex; r 1083 3 fwd complex; r 1083 3 rvs complex; r 1083 4 fwd complex; r 1083 4 rvs complex; r 1083 5 fwd complex; r 1083 5 rvs complex; r 1084 1 fwd complex; r 1084 1 rvs complex; r 1084 2 fwd complex; r 1084 2 rvs complex; r 1084 3 fwd complex; r 1084 3 rvs complex; r 1084 4 fwd complex; r 1084 4 rvs complex; r 1084 5 fwd complex; r 1084 5 rvs complex; r 1084 6 fwd complex; r 1084 6 rvs complex; r 1085 1 fwd complex; r 1085 1 rvs complex; r 1085 2 fwd complex; r 1085 2 rvs complex; r 1086 fwd complex; r 1086 rvs complex; r 1087 fwd complex; r 1087 rvs complex; r 1088 fwd complex; r 1088 rvs complex; r 1089 complex; r 1090 1 complex; r 1090 2 complex; r 1090 3 complex; r 1090 4 complex; r 1091 1 fwd complex; r 1091 1 rvs complex; r 1091 2 fwd complex; r 1091 2 rvs complex; r 1091 3 fwd complex; r 1091 3 rvs complex; r 1091 4 fwd complex; r 1091 4 rvs complex; r 1091 5 fwd complex; r 1091 5 rvs complex; r 1092 1 fwd complex; r 1092 1 rvs complex; r 1092 2 fwd complex; r 1092 2 rvs complex; r 1092 3 fwd complex; r 1092 3 rvs complex; r 1092 4 fwd complex.
Boundary reactions, cytoplasm, leaves the system: r 1092 4 rvs complex; r 1092 5 fwd complex; r 1092 5 rvs complex; r 1093 1 fwd complex; r 1093 1 rvs complex; r 1093 2 fwd complex; r 1093 2 rvs complex; r 1093 3 fwd complex; r 1093 3 rvs complex; r 1093 4 fwd complex; r 1093 4 rvs complex; r 1093 5 fwd complex; r 1093 5 rvs complex; r 1094 1 fwd complex; r 1094 1 rvs complex; r 1094 2 fwd complex; r 1094 2 rvs complex; r 1094 3 fwd complex; r 1094 3 rvs complex; r 1094 4 fwd complex; r 1094 4 rvs complex; r 1094 5 fwd complex; r 1094 5 rvs complex; r 1095 complex; r 1096 1 fwd complex; r 1096 1 rvs complex; r 1096 2 fwd complex; r 1096 2 rvs complex; r 1097 complex; r 1098 complex; r 1099 complex; r 1100 complex; r 1101 1 complex; r 1101 2 complex; r 1102 complex; r 1103 1 complex; r 1103 2 complex; r 1104 complex; r 1105 complex; r 1106 1 complex; r 1106 2 complex; r 1107 1 complex; r 1107 2 complex; r 1108 1 complex; r 1108 2 complex; r 1108 3 complex; r 1109 1 complex; r 1109 2 complex; r 1110 1 complex; r 1110 2 complex; r 1111 1 complex; r 1111 2 complex; r 1112 1 complex; r 1112 2 complex; r 1113 1 complex; r 1113 2 complex; r 1117 fwd complex; r 1117 rvs complex; r 1118 fwd complex; r 1118 rvs complex; r 1119 fwd complex; r 1119 rvs complex; r 1120 1 fwd complex; r 1120 1 rvs complex; r 1120 2 fwd complex; r 1120 2 rvs complex; r 1121 1 complex; r 1121 2 complex; r 1121 3 complex; r 1121 4 complex; r 1121 5 complex; r 1121 6 complex; r 1121 7 complex; r 1121 8 complex; r 1122 complex; r 1123 complex; r 1124 1 fwd complex; r 1124 1 rvs complex; r 1124 2 fwd complex; r 1124 2 rvs complex; r 1124 3 fwd complex; r 1124 3 rvs complex; r 1125 1 fwd complex; r 1125 1 rvs complex; r 1125 2 fwd complex; r 1125 2 rvs complex; r 1125 3 fwd complex; r 1125 3 rvs complex; r 1126 complex; r 1127 complex; r 1128 complex; r 1129 1 complex; r 1129 2 complex; r 1130 1 complex; r 1130 2 complex; r 1131 1 fwd complex; r 1131 1 rvs complex; r 1131 2 fwd complex; r 1131 2 rvs complex; r 1132 fwd complex; r 1132 rvs complex; r 1133 complex; r 1134 complex; r 1135 complex; r 1136 1 fwd complex; r 1136 1 rvs complex; r 1136 2 fwd complex; r 1136 2 rvs complex; r 1136 3 fwd complex; r 1136 3 rvs complex; r 1136 4 fwd complex; r 1136 4 rvs complex; r 1136 5 fwd complex; r 1136 5 rvs complex; r 1136 6 fwd complex; r 1136 6 rvs complex; r 1136 7 fwd complex; r 1136 7 rvs complex; r 1137 complex; r 1138 1 complex; r 1138 2 complex; r 1138 3 complex; r 1139 1 complex; r 1139 2 complex; r 1139 3 complex; r 1140 1 complex; r 1140 2 complex; r 1141 1 fwd complex; r 1141 1 rvs complex; r 1141 2 fwd complex; r 1141 2 rvs complex; r 1142 complex; r 1143 complex; r 1144 complex; r 1145 1 complex; r 1145 2 complex; r 1145 3 complex; r 1145 4 complex; r 1145 5 complex; r 1145 6 complex; r 1145 7 complex; r 1146 1 complex; r 1146 2 complex; r 1146 3 complex; r 1146 4 complex; r 1146 5 complex; r 1146 6 complex; r 1146 7 complex; r 1147 complex; r 1148 1 complex.
Boundary reactions, cytoplasm, leaves the system: r 1148 2 complex; r 1148 3 complex; r 1148 4 complex; r 1148 5 complex; r 1148 6 complex; r 1148 7 complex; r 1149 1 complex; r 1149 2 complex; r 1149 3 complex; r 1149 4 complex; r 1149 5 complex; r 1149 6 complex; r 1149 7 complex; r 1150 complex; r 1151 fwd complex; r 1151 rvs complex; r 1152 complex; r 1153 complex; r 1154 complex; r 1155 complex; r 1156 complex; r 1157 1 complex; r 1157 2 complex; r 1158 fwd complex; r 1158 rvs complex; r 1159 1 fwd complex; r 1159 1 rvs complex; r 1159 2 fwd complex; r 1159 2 rvs complex; r 1160 complex; r 1161 complex; r 1162 fwd complex; r 1162 rvs complex; r 1163 complex; r 1164 complex; r 1165 complex; r 1166 1 fwd complex; r 1166 1 rvs complex; r 1166 2 fwd complex; r 1166 2 rvs complex; r 1166 3 fwd complex; r 1166 3 rvs complex; r 1167 1 fwd complex; r 1167 1 rvs complex; r 1167 2 fwd complex; r 1167 2 rvs complex; r 1168 fwd complex; r 1168 rvs complex; r 1169 complex; r 1170 complex; r 1171 fwd complex; r 1171 rvs complex; r 1172 1 complex; r 1172 2 complex; r 1173 1 fwd complex; r 1173 1 rvs complex; r 1173 2 fwd complex; r 1173 2 rvs complex; r 1173 3 fwd complex; r 1173 3 rvs complex; r 1173 4 fwd complex; r 1173 4 rvs complex; r 1173 5 fwd complex; r 1173 5 rvs complex; r 1173 6 fwd complex; r 1173 6 rvs complex; r 1173 7 fwd complex; r 1173 7 rvs complex; r 1174 complex; r 1175 1 fwd complex; r 1175 1 rvs complex; r 1175 2 fwd complex; r 1175 2 rvs complex; r 1176 1 fwd complex; r 1176 1 rvs complex; r 1176 2 fwd complex; r 1176 2 rvs complex; r 1176 3 fwd complex; r 1176 3 rvs complex; r 1176 4 fwd complex; r 1176 4 rvs complex; r 1176 5 fwd complex; r 1176 5 rvs complex; r 1176 6 fwd complex; r 1176 6 rvs complex; r 1177 fwd complex; r 1177 rvs complex; r 1178 fwd complex; r 1178 rvs complex; r 1179 fwd complex; r 1179 rvs complex; r 1180 1 complex; r 1180 2 complex; r 1180 3 complex; r 1181 complex; r 1182 fwd complex; r 1182 rvs complex; r 1183 complex; r 1184 complex; r 1185 fwd complex; r 1185 rvs complex; r 1186 complex; r 1187 complex; r 1188 fwd complex; r 1188 rvs complex; r 1189 complex; r 1190 fwd complex; r 1190 rvs complex; r 1191 1 complex; r 1191 2 complex; r 1191 3 complex; r 1192 1 complex; r 1192 2 complex; r 1193 1 complex; r 1193 2 complex; r 1194 1 complex; r 1194 2 complex; r 1194 3 complex; r 1195 complex; r 1196 complex; r 1197 complex; r 1198 complex; r 1199 complex; r 1200 1 complex; r 1200 2 complex; r 1200 3 complex; r 1201 1 complex; r 1201 2 complex; r 1202 complex; r 1203 complex; r 1204 complex; r 1205 1 complex; r 1205 2 complex; r 1206 1 complex; r 1206 2 complex; r 1207 fwd complex; r 1207 rvs complex; r 1208 fwd complex; r 1208 rvs complex; r 1209 complex; r 1210 complex; r 1211 complex; r 1212 fwd complex; r 1212 rvs complex; r 1213 fwd complex; r 1213 rvs complex; r 1214 complex; r 1215 complex; r 1216 complex; r 1217 fwd complex.
Boundary reactions, cytoplasm, leaves the system: r 1217 rvs complex; r 1218 1 complex; r 1218 2 complex; r 1218 3 complex; r 1220 1 complex; r 1220 2 complex; r 1220 3 complex; r 1220 4 complex; r 1220 5 complex; r 1221 1 complex; r 1221 2 complex; r 1221 3 complex; r 1221 4 complex; r 1222 1 complex; r 1222 2 complex; r 1222 3 complex; r 1222 4 complex; r 1222 5 complex; r 1223 1 complex; r 1223 10 complex; r 1223 11 complex; r 1223 12 complex; r 1223 13 complex; r 1223 14 complex; r 1223 15 complex; r 1223 16 complex; r 1223 17 complex; r 1223 18 complex; r 1223 19 complex; r 1223 2 complex; r 1223 20 complex; r 1223 3 complex; r 1223 4 complex; r 1223 5 complex; r 1223 6 complex; r 1223 7 complex; r 1223 8 complex; r 1223 9 complex; r 1224 1 complex; r 1224 2 complex; r 1224 3 complex; r 1224 4 complex; r 1225 1 complex; r 1225 10 complex; r 1225 11 complex; r 1225 12 complex; r 1225 13 complex; r 1225 14 complex; r 1225 15 complex; r 1225 16 complex; r 1225 17 complex; r 1225 18 complex; r 1225 19 complex; r 1225 2 complex; r 1225 20 complex; r 1225 3 complex; r 1225 4 complex; r 1225 5 complex; r 1225 6 complex; r 1225 7 complex; r 1225 8 complex; r 1225 9 complex; r 1226 1 complex; r 1226 2 complex; r 1226 3 complex; r 1226 4 complex; r 1227 1 complex; r 1227 10 complex; r 1227 11 complex; r 1227 12 complex; r 1227 13 complex; r 1227 14 complex; r 1227 15 complex; r 1227 16 complex; r 1227 17 complex; r 1227 18 complex; r 1227 19 complex; r 1227 2 complex; r 1227 3 complex; r 1227 4 complex; r 1227 5 complex; r 1227 6 complex; r 1227 7 complex; r 1227 8 complex; r 1227 9 complex; r 1228 1 complex; r 1228 2 complex; r 1228 3 complex; r 1229 1 complex; r 1229 10 complex; r 1229 11 complex; r 1229 12 complex; r 1229 13 complex; r 1229 14 complex; r 1229 15 complex; r 1229 16 complex; r 1229 17 complex; r 1229 18 complex; r 1229 19 complex; r 1229 2 complex; r 1229 3 complex; r 1229 4 complex; r 1229 5 complex; r 1229 6 complex; r 1229 7 complex; r 1229 8 complex; r 1229 9 complex; r 1230 1 complex; r 1230 2 complex; r 1230 3 complex; r 1231 1 complex; r 1231 10 complex; r 1231 11 complex; r 1231 12 complex; r 1231 13 complex; r 1231 14 complex; r 1231 15 complex; r 1231 16 complex; r 1231 17 complex; r 1231 18 complex; r 1231 19 complex; r 1231 2 complex; r 1231 3 complex; r 1231 4 complex; r 1231 5 complex; r 1231 6 complex; r 1231 7 complex; r 1231 8 complex; r 1231 9 complex; r 1232 1 complex; r 1232 2 complex; r 1232 3 complex; r 1232 4 complex; r 1232 5 complex; r 1233 1 complex; r 1233 2 complex; r 1233 3 complex; r 1233 4 complex; r 1234 1 complex; r 1234 2 complex; r 1234 3 complex; r 1234 4 complex; r 1234 5 complex; r 1235 1 complex; r 1235 2 complex; r 1235 3 complex; r 1235 4 complex; r 1236 1 complex; r 1236 2 complex; r 1236 3 complex.
Boundary reactions, cytoplasm, leaves the system: r 1236 4 complex; r 1236 5 complex; r 1237 1 complex; r 1237 2 complex; r 1237 3 complex; r 1237 4 complex; r 1238 1 complex; r 1238 2 complex; r 1238 3 complex; r 1238 4 complex; r 1238 5 complex; r 1239 1 complex; r 1239 2 complex; r 1239 3 complex; r 1239 4 complex; r 1240 1 complex; r 1240 2 complex; r 1240 3 complex; r 1240 4 complex; r 1240 5 complex; r 1241 1 complex; r 1241 2 complex; r 1241 3 complex; r 1241 4 complex; r 1242 complex; r 1243 1 complex; r 1243 10 complex; r 1243 2 complex; r 1243 3 complex; r 1243 4 complex; r 1243 5 complex; r 1243 6 complex; r 1243 7 complex; r 1243 8 complex; r 1243 9 complex; r 1244 1 complex; r 1244 2 complex; r 1244 3 complex; r 1244 4 complex; r 1244 5 complex; r 1245 1 complex; r 1245 2 complex; r 1245 3 complex; r 1245 4 complex; r 1246 1 complex; r 1246 2 complex; r 1246 3 complex; r 1246 4 complex; r 1246 5 complex; r 1247 1 complex; r 1247 2 complex; r 1247 3 complex; r 1247 4 complex; r 1248 1 complex; r 1248 10 complex; r 1248 2 complex; r 1248 3 complex; r 1248 4 complex; r 1248 5 complex; r 1248 6 complex; r 1248 7 complex; r 1248 8 complex; r 1248 9 complex; r 1249 1 complex; r 1249 2 complex; r 1249 3 complex; r 1249 4 complex; r 1250 1 complex; r 1250 2 complex; r 1250 3 complex; r 1250 4 complex; r 1250 5 complex; r 1251 1 complex; r 1251 2 complex; r 1251 3 complex; r 1251 4 complex; r 1252 1 complex; r 1252 2 complex; r 1252 3 complex; r 1252 4 complex; r 1252 5 complex; r 1253 1 complex; r 1253 2 complex; r 1253 3 complex; r 1253 4 complex; r 1254 1 complex; r 1254 2 complex; r 1254 3 complex; r 1254 4 complex; r 1254 5 complex; r 1255 1 complex; r 1255 2 complex; r 1255 3 complex; r 1255 4 complex; r 1256 1 complex; r 1256 10 complex; r 1256 11 complex; r 1256 2 complex; r 1256 3 complex; r 1256 4 complex; r 1256 5 complex; r 1256 6 complex; r 1256 7 complex; r 1256 8 complex; r 1256 9 complex; r 1257 1 complex; r 1257 2 complex; r 1257 3 complex; r 1257 4 complex; r 1258 1 complex; r 1258 2 complex; r 1258 3 complex; r 1258 4 complex; r 1258 5 complex; r 1259 1 complex; r 1259 2 complex; r 1259 3 complex; r 1259 4 complex; r 1260 1 complex; r 1260 10 complex; r 1260 2 complex; r 1260 3 complex; r 1260 4 complex; r 1260 5 complex; r 1260 6 complex; r 1260 7 complex; r 1260 8 complex; r 1260 9 complex; r 1261 1 complex; r 1261 2 complex; r 1261 3 complex; r 1261 4 complex; r 1262 1 complex; r 1262 2 complex; r 1262 3 complex; r 1262 4 complex; r 1262 5 complex; r 1263 1 complex; r 1263 2 complex; r 1263 3 complex; r 1263 4 complex; r 1264 1 complex; r 1264 2 complex; r 1264 3 complex; r 1264 4 complex; r 1264 5 complex; r 1265 1 complex; r 1265 2 complex; r 1265 3 complex; r 1265 4 complex.
Boundary reactions, cytoplasm, leaves the system: r 1266 1 complex; r 1266 2 complex; r 1266 3 complex; r 1266 4 complex; r 1266 5 complex; r 1267 1 complex; r 1267 2 complex; r 1267 3 complex; r 1267 4 complex; r 1268 1 complex; r 1268 2 complex; r 1268 3 complex; r 1268 4 complex; r 1268 5 complex; r 1269 1 complex; r 1269 2 complex; r 1269 3 complex; r 1269 4 complex; r 1270 1 complex; r 1270 2 complex; r 1270 3 complex; r 1270 4 complex; r 1270 5 complex; r 1271 1 complex; r 1271 2 complex; r 1271 3 complex; r 1271 4 complex; r 1272 1 complex; r 1272 2 complex; r 1272 3 complex; r 1272 4 complex; r 1272 5 complex; r 1273 1 complex; r 1273 2 complex; r 1273 3 complex; r 1273 4 complex; r 1274 1 complex; r 1274 2 complex; r 1274 3 complex; r 1274 4 complex; r 1274 5 complex; r 1275 1 complex; r 1275 2 complex; r 1275 3 complex; r 1275 4 complex; r 1276 1 complex; r 1276 2 complex; r 1276 3 complex; r 1276 4 complex; r 1276 5 complex; r 1277 1 complex; r 1277 2 complex; r 1277 3 complex; r 1277 4 complex; r 1277 5 complex; r 1278 1 complex; r 1278 2 complex; r 1278 3 complex; r 1278 4 complex; r 1278 5 complex; r 1279 1 complex; r 1279 2 complex; r 1279 3 complex; r 1280 1 complex; r 1280 10 complex; r 1280 11 complex; r 1280 12 complex; r 1280 13 complex; r 1280 14 complex; r 1280 15 complex; r 1280 16 complex; r 1280 17 complex; r 1280 18 complex; r 1280 19 complex; r 1280 2 complex; r 1280 3 complex; r 1280 4 complex; r 1280 5 complex; r 1280 6 complex; r 1280 7 complex; r 1280 8 complex; r 1280 9 complex; r 1281 complex; r 1282 1 complex; r 1282 2 complex; r 1282 3 complex; r 1282 4 complex; r 1282 5 complex; r 1283 1 complex; r 1283 2 complex; r 1283 3 complex; r 1283 4 complex; r 1284 1 complex; r 1284 2 complex; r 1284 3 complex; r 1284 4 complex; r 1284 5 complex; r 1285 1 complex; r 1285 2 complex; r 1285 3 complex; r 1285 4 complex; r 1286 1 complex; r 1286 2 complex; r 1286 3 complex; r 1287 1 complex; r 1287 10 complex; r 1287 11 complex; r 1287 12 complex; r 1287 13 complex; r 1287 14 complex; r 1287 15 complex; r 1287 16 complex; r 1287 17 complex; r 1287 18 complex; r 1287 19 complex; r 1287 2 complex; r 1287 3 complex; r 1287 4 complex; r 1287 5 complex; r 1287 6 complex; r 1287 7 complex; r 1287 8 complex; r 1287 9 complex; r 1288 1 complex; r 1288 2 complex; r 1288 3 complex; r 1288 4 complex; r 1288 5 complex; r 1289 1 complex; r 1289 2 complex; r 1289 3 complex; r 1290 1 complex; r 1290 10 complex; r 1290 11 complex; r 1290 12 complex; r 1290 13 complex; r 1290 14 complex; r 1290 15 complex; r 1290 16 complex; r 1290 17 complex; r 1290 18 complex; r 1290 19 complex; r 1290 2 complex; r 1290 3 complex; r 1290 4 complex; r 1290 5 complex; r 1290 6 complex; r 1290 7 complex; r 1290 8 complex; r 1290 9 complex.
Boundary reactions, cytoplasm, leaves the system: r 1291 complex; r 1292 complex; r 1293 1 complex; r 1293 2 complex; r 1293 3 complex; r 1293 4 complex; r 1294 1 complex; r 1294 2 complex; r 1294 3 complex; r 1294 4 complex; r 1294 5 complex; r 1295 1 complex; r 1295 2 complex; r 1295 3 complex; r 1295 4 complex; r 1296 1 complex; r 1296 2 complex; r 1296 3 complex; r 1297 1 complex; r 1297 10 complex; r 1297 2 complex; r 1297 3 complex; r 1297 4 complex; r 1297 5 complex; r 1297 6 complex; r 1297 7 complex; r 1297 8 complex; r 1297 9 complex; r 1298 complex; r 1299 1 complex; r 1299 2 complex; r 1299 3 complex; r 1300 1 complex; r 1300 10 complex; r 1300 11 complex; r 1300 12 complex; r 1300 13 complex; r 1300 14 complex; r 1300 15 complex; r 1300 16 complex; r 1300 17 complex; r 1300 18 complex; r 1300 2 complex; r 1300 3 complex; r 1300 4 complex; r 1300 5 complex; r 1300 6 complex; r 1300 7 complex; r 1300 8 complex; r 1300 9 complex; r 1301 1 complex; r 1301 2 complex; r 1301 3 complex; r 1302 1 complex; r 1302 10 complex; r 1302 11 complex; r 1302 12 complex; r 1302 13 complex; r 1302 14 complex; r 1302 15 complex; r 1302 16 complex; r 1302 17 complex; r 1302 18 complex; r 1302 19 complex; r 1302 2 complex; r 1302 3 complex; r 1302 4 complex; r 1302 5 complex; r 1302 6 complex; r 1302 7 complex; r 1302 8 complex; r 1302 9 complex; r 1303 1 complex; r 1303 2 complex; r 1303 3 complex; r 1303 4 complex; r 1303 5 complex; r 1304 1 complex; r 1304 2 complex; r 1304 3 complex; r 1304 4 complex; r 1305 1 complex; r 1305 2 complex; r 1305 3 complex; r 1305 4 complex; r 1305 5 complex; r 1306 1 complex; r 1306 2 complex; r 1306 3 complex; r 1306 4 complex; r 1307 1 complex; r 1307 2 complex; r 1307 3 complex; r 1307 4 complex; r 1307 5 complex; r 1308 1 complex; r 1308 2 complex; r 1308 3 complex; r 1308 4 complex; r 1308 5 complex; r 1309 1 complex; r 1309 2 complex; r 1309 3 complex; r 1309 4 complex; r 1310 10 fwd complex; r 1310 10 rvs complex; r 1310 11 fwd complex; r 1310 11 rvs complex; r 1310 12 fwd complex; r 1310 12 rvs complex; r 1310 13 fwd complex; r 1310 13 rvs complex; r 1310 1 fwd complex; r 1310 1 rvs complex; r 1310 2 fwd complex; r 1310 2 rvs complex; r 1310 3 fwd complex; r 1310 3 rvs complex; r 1310 4 fwd complex; r 1310 4 rvs complex; r 1310 5 fwd complex; r 1310 5 rvs complex; r 1310 6 fwd complex; r 1310 6 rvs complex; r 1310 7 fwd complex; r 1310 7 rvs complex; r 1310 8 fwd complex; r 1310 8 rvs complex; r 1310 9 fwd complex; r 1310 9 rvs complex; r 1311 1 fwd complex; r 1311 1 rvs complex; r 1311 2 fwd complex; r 1311 2 rvs complex; r 1312 1 fwd complex; r 1312 1 rvs complex; r 1312 2 fwd complex; r 1312 2 rvs complex; r 1313 1 fwd complex; r 1313 1 rvs complex; r 1313 2 fwd complex; r 1313 2 rvs complex; r 1314 1 fwd complex; r 1314 1 rvs complex; r 1314 2 fwd complex; r 1314 2 rvs complex; r 1315 1 fwd complex; r 1315 1 rvs complex; r 1315 2 fwd complex; r 1315 2 rvs complex.